One subsystem of . (ModelSEED/MicrobiomeNotebooks), a genome-scale metabolic model of Ruminococcus gauvreauii DSM 19829: 17 reactions and 19 genes.
The model file names no subsystems; reactions are grouped by the subsystem or pathway that their identifiers have in BiGG, VMH, KEGG or MetaCyc, so a group may be only a fragment of its pathway.

1. 5-Amino-2-oxopentanoate:2-oxoglutarate aminotransferase, EC 2.6.1.9
   2-Oxoglutarate + L-histidinol-phosphate <=> L-Glutamate + imidazole acetol-phosphate  (cytosol)
   Genes: DBGIOG_13280

2. 1-(5-phospho-D-ribosyl)-ATP:diphosphate phospho-alpha-D-ribosyl-transferase, EC 2.4.2.17
   ATP + PRPP => PPi + H+ + Phosphoribosyl-ATP  (cytosol)
   Genes: DBGIOG_00860 or DBGIOG_00865 or DBGIOG_00860

3. Phosphoribosyl-ATP pyrophosphohydrolase, EC 3.6.1.31
   H2O + Phosphoribosyl-ATP => PPi + 2 H+ + Phosphoribosyl-AMP  (cytosol)
   Genes: DBGIOG_00845

4. 1-(5-phospho-D-ribosyl)-AMP 1,6-hydrolase, EC 3.5.4.19
   H2O + Phosphoribosyl-AMP <=> phosphoribosylformiminoaicar-phosphate  (cytosol)
   Genes: DBGIOG_00845

5. N-(5'-Phospho-D-ribosylformimino)-5-amino-1- (5''-phospho-D-ribosyl)-4-imidazolecarboxamide ketol-isomerase, EC 5.3.1.16
   H+ + phosphoribosylformiminoaicar-phosphate <=> phosphoribulosylformimino-AICAR-phosphate  (cytosol)
   Genes: DBGIOG_11655

6. Imidazole-glycerol-3-phosphate synthase, EC 2.4.2.-, 4.1.3.-, 4.3.2.10
   L-Glutamine + phosphoribulosylformimino-AICAR-phosphate => L-Glutamate + 2 H+ + D-erythro-imidazol-glycerol-phosphate + AICAR  (cytosol)
   Genes: DBGIOG_18070 and DBGIOG_18075 and DBGIOG_18075

7. D-erythro-1-(Imidazol-4-yl)glycerol 3-phosphate hydro-lyase, EC 4.2.1.19
   D-erythro-imidazol-glycerol-phosphate => H2O + imidazole acetol-phosphate  (cytosol)
   Genes: DBGIOG_00850

8. L-Histidinol-phosphate phosphohydrolase, EC 3.1.3.15
   H2O + L-histidinol-phosphate => Phosphate + L-Histidinol  (cytosol)
   Genes: DBGIOG_05560 or DBGIOG_17815

9. L-Histidinol:NAD+ oxidoreductase, EC 1.1.1.23
   NAD + L-Histidinol <=> NADH + H+ + L-Histidinal  (cytosol)
   Genes: DBGIOG_00855

10. L-Histidinal:NAD+ oxidoreductase, EC 1.1.1.23
   H2O + NAD + L-Histidinal => NADH + 2 H+ + L-Histidine  (cytosol)
   Genes: DBGIOG_00855

11. L-histidine:2-oxoglutarate aminotransferase, EC 2.6.1.38
   2-Oxoglutarate + L-Histidine => Imidazole pyruvate + L-Glutamate  (cytosol)

12. rxn03328
   H+ + Imidazole pyruvate => CO2 + Imidazole acetaldehyde  (cytosol)

13. Imidazole acetaldehyde:NAD+ oxidoreductase, EC 1.2.1.3
   H2O + NAD + Imidazole acetaldehyde => NADH + 2 H+ + 4-Imidazoleacetate  (cytosol)
   Genes: DBGIOG_07515 or DBGIOG_08360 or DBGIOG_10980 or DBGIOG_12055 or DBGIOG_12070 or DBGIOG_14960 or DBGIOG_17970 or DBGIOG_17975

14. imidazole-4-acetate,NADH:oxygen oxidoreductase (5-hydroxylating), EC 1.14.13.5
   NADH + O2 + H+ + 4-Imidazoleacetate => Imidazolone acetate + H2O + NAD  (cytosol)

15. rxn02942, EC 3.5.2.-
   H2O + Imidazolone acetate => N-Formimino-L-aspartate  (cytosol)

16. N-Formimino-L-aspartate iminohydrolase, EC 3.5.3.5
   N-Formimino-L-aspartate + H2O => N-Formyl-L-aspartate + NH3  (cytosol)

17. N-Formyl-L-aspartate amidohydrolase, EC 3.5.1.15, 3.5.1.8
   H2O + N-Formyl-L-aspartate => L-Aspartate + Formate  (cytosol)

Subsystem: Histidine metabolism